Peptide metabolism in Streptococcus equinus ATCC 9812
Subsystem of AGORA2 Streptococcus equinus ATCC 9812, a genome-scale metabolic model of Streptococcus equinus ATCC 9812, version 2.01. It holds 18 reactions and 3 genes.

1. Hydrolysis of L-alanyl-L-aspartate, EC 3.4.11.23
   L-alanyl-L-aspartate + H2O <=> L-alanine + L-aspartate  (cytosol)
   Genes: (525379.3.peg.1129 and 525379.3.peg.1130) or 525379.3.peg.774

2. Hydrolysis of L-alanyl-L-glutamine, EC 3.4.11.23
   L-alanyl-L-glutamine + H2O <=> L-alanine + L-glutamine  (cytosol)
   Genes: (525379.3.peg.1129 and 525379.3.peg.1130) or 525379.3.peg.774

3. Hydrolysis of L-alanyl-L-glutamate, EC 3.4.11.23
   L-alanyl-L-glutamate + H2O <=> L-alanine + L-glutamate  (cytosol)
   Genes: (525379.3.peg.1129 and 525379.3.peg.1130) or 525379.3.peg.774

4. Hydrolysis of L-alanylglycine, EC 3.4.11.23
   L-alanylglycine + H2O <=> L-alanine + Glycine  (cytosol)
   Genes: (525379.3.peg.1129 and 525379.3.peg.1130) or 525379.3.peg.774

5. Hydrolysis of L-alanyl-L-histidine, EC 3.4.11.23
   L-alanyl-L-histidine + H2O <=> L-alanine + L-histidine  (cytosol)
   Genes: (525379.3.peg.1129 and 525379.3.peg.1130) or 525379.3.peg.774

6. Hydrolysis of L-alanyl-L-leucine, EC 3.4.11.23
   L-alanyl-L-leucine + H2O <=> L-alanine + L-leucine  (cytosol)
   Genes: (525379.3.peg.1129 and 525379.3.peg.1130) or 525379.3.peg.774

7. Hydrolysis of L-alanyl-L-threonine, EC 3.4.11.23
   L-alanyl-L-threonine + H2O <=> L-alanine + L-threonine  (cytosol)
   Genes: (525379.3.peg.1129 and 525379.3.peg.1130) or 525379.3.peg.774

8. Hydrolysis of L-methionyl-L-alanine, EC 3.4.11.23
   H2O + L-methionyl-L-alanine <=> L-alanine + L-methionine  (cytosol)
   Genes: (525379.3.peg.1129 and 525379.3.peg.1130) or 525379.3.peg.774

9. Hydrolysis of Glycyl-L-methionine, EC 3.4.11.23
   Glycyl-L-methionine + H2O <=> Glycine + L-methionine  (cytosol)
   Genes: (525379.3.peg.1129 and 525379.3.peg.1130) or 525379.3.peg.774

10. Hydrolysis of Glycyl-L-asparagine, EC 3.4.11.23
   Glycyl-L-asparagine + H2O <=> L-asparagine + Glycine  (cytosol)
   Genes: (525379.3.peg.1129 and 525379.3.peg.1130) or 525379.3.peg.774

11. Hydrolysis of Glycyl-L-aspartate, EC 3.4.11.23
   Glycyl-L-aspartate + H2O <=> L-aspartate + Glycine  (cytosol)
   Genes: (525379.3.peg.1129 and 525379.3.peg.1130) or 525379.3.peg.774

12. Hydrolysis of Glycyl-L-glutamine, EC 3.4.11.23
   Glycyl-L-glutamine + H2O <=> L-glutamine + Glycine  (cytosol)
   Genes: (525379.3.peg.1129 and 525379.3.peg.1130) or 525379.3.peg.774

13. Hydrolysis of Glycyl-L-glutamate, EC 3.4.11.23
   Glycyl-L-glutamate + H2O <=> L-glutamate + Glycine  (cytosol)
   Genes: (525379.3.peg.1129 and 525379.3.peg.1130) or 525379.3.peg.774

14. Hydrolysis of Glycylleucine, EC 3.4.11.2
   Glycylleucine + H2O <=> Glycine + L-leucine  (cytosol)
   Genes: (525379.3.peg.1129 and 525379.3.peg.1130) or 525379.3.peg.774

15. Hydrolysis of Glycylphenylalanine, EC 3.4.11.2
   Glycylphenylalanine + H2O <=> Glycine + L-phenylalanine  (cytosol)
   Genes: (525379.3.peg.1129 and 525379.3.peg.1130) or 525379.3.peg.774

16. Hydrolysis of Prolylglycine, EC 3.4.13.18
   Glycylproline + H2O <=> Glycine + L-proline  (cytosol)
   Genes: (525379.3.peg.1129 and 525379.3.peg.1130) or 525379.3.peg.774

17. Hydrolysis of Glycyl-L-tyrosine, EC 3.4.11.23
   Glycyl-L-tyrosine + H2O <=> Glycine + L-tyrosine  (cytosol)
   Genes: (525379.3.peg.1129 and 525379.3.peg.1130) or 525379.3.peg.774

18. Gly-Cys aminopeptidase
   Gly-Cys + H2O => L-cysteine + Glycine  (cytosol)
   Genes: (525379.3.peg.1129 and 525379.3.peg.1130) or 525379.3.peg.774

Genes: 525379.3.peg.1129, 525379.3.peg.1130, 525379.3.peg.774